One subsystem of Published model iBT721_fixed, a genome-scale metabolic model of Lactiplantibacillus plantarum WCFS1: 3 reactions.
The model file names no subsystems; reactions are grouped by the subsystem or pathway that their identifiers have in BiGG, VMH, KEGG or MetaCyc, so a group may be only a fragment of its pathway.

- 3-Methyl-2-oxobutanoate + H+ => 2_methylpropanal + CO2 in the cytosol. 3 methyl 2 oxobutanoate decarboxylase (EC 4.1.1.72), no gene assigned.
- (S)-3-Methyl-2-oxopentanoate + H+ => 2_Methylbutanal + CO2 in the cytosol. 3 methyl 2 oxopentanoate decarboxylase (EC 4.1.1.72), no gene assigned.
- 4-Methyl-2-oxopentanoate + H+ => 3_methylbutanal + CO2 in the cytosol. 4 methyl 2 oxopentanoate decarboxylase (EC 4.1.1.1), no gene assigned.

Subsystem: Complex Alcohol Metabolism